Exchange and demand reactions in Vibrio cholerae O1 biovar El Tor str. N16961
Subsystem of Vibrio_cholerae_O1_biovar_eltor_str._N16961_SEED_model (yw595/SEED), a genome-scale metabolic model of Vibrio cholerae O1 biovar El Tor str. N16961. It holds 117 reactions.

Boundary reactions, extracellular, both ways: (CH3)3N; L-Methionine S-oxide; Phenylpropanoate; Urea; Uridine; Deoxyinosine; Thiamin; Na+_Na; met-L-ala-L; H2S2O3; Sorbitol; L-Isoleucine; L-Tyrosine; HYXN; Thymidine; Deoxycytidine; Choline; Maltose; Ca2+; Vitamin B12r; H2O; ala-L-glu-L; D-Glucose; Deoxyuridine; gly-asp-L; (CH3)3NO; Gly-Cys; Fumarate; Myristic acid; GLUM; gly-pro-L; L-Lactate; L-Methionine; Sulfate; Succinate; D-Fructose; Cytidine; Thyminose; L-Glutamate; Amylotriose; Gly-Phe; D-Ribose; Ferrichrome; Sucrose; Vitamin B12; Galactose; Ornithine; L-Valine; Phosphate; Gly-Tyr; 4-Hydroxy-benzylalcohol; Glycerol; L-Tryptophan; NH3; XAN; Dulcose; 5-Methylthio-D-ribose; D-Methionine; L-Lysine; Fe2+; Mn2+; Gly-Met; Mg_Mg; D-Mannose; ala-L-Thr-L; ocdca; L-Serine; D-Mannitol; Taurine; H+; Zn2+; Gly-Leu; Co2+; Gly-Gln; Deoxyadenosine; L-Leucine; L-Proline; Ala-Leu; Nicotinamide ribonucleotide; O2; Palmitate; Cu2+; Glycine; Cd2+; L-Arginine; Molybdate; Cadaverine; CO2; Hg2+; Cbl; L-alanylglycine; K+; L-methionine R-oxide; Ala-His; Glycerol-3-phosphate; Spermidine; BET; CELB; Cl-; ala-L-asp-L; Adenosine; gly-glu-L; TRHL; Deoxyguanosine; Maltohexaose; Formate; gly-asn-L; fe3; N-Acetyl-D-glucosamine; Nitrate; Putrescine; Inosine; Pb; Cys-Gly; N-Acetyl-D-mannosamine; Ala-Gln.

Boundary reactions, cytosol, both ways: Biomass.